One subsystem of AGORA2 Bacillus cereus IS195, a genome-scale metabolic model of Bacillus cereus IS195, version 2.01: 4 reactions and 1 gene.

reaction | equation | compartment | EC | gene rule | PMID
GD1b synthase | CMP-N-acetyl-beta-neuraminate(2-) + ganglioside GM1 <-> CMP + GD1b + H+ | cytosol | - | IGQ_RS01265 | -
GD2 synthase | N-Acetyl-D-galactosaminyl-1,4-beta-N-acetylneuraminyl-2,3-alpha-D- galactosyl-1,4-beta-D-glucosylceramide + CMP-N-acetyl-beta-neuraminate(2-) <-> CMP + GD2 + H+ | cytosol | - | IGQ_RS01265 | -
GQ1 synthase | CMP-N-acetyl-beta-neuraminate(2-) + GT1a <-> CMP + GQ1 + H+ | cytosol | - | IGQ_RS01265 | -
GT1b synthase | CMP-N-acetyl-beta-neuraminate(2-) + N-acetylneuraminosyl-D-galactosyl-N-acetyl-D-galactosaminyl-(N-acetylneuraminosyl)-D-galactosyl-D-glucosylceramide dianion <-> CMP + GT1b + H+ | cytosol | - | IGQ_RS01265 | -

Subsystem: O-glycan degradation